Pathway: Pentose and glucuronate interconversions - Corynebacterium pseudotuberculosis I19
KEGG pathway cpx00040
Organism: Corynebacterium pseudotuberculosis I19 (Prokaryotes > Bacteria > Actinomycetota > Corynebacterium)
Genes are placed on KEGG's reference pathway by orthology. The organism may not use every step.
Class: Metabolism > Carbohydrate metabolism

[Reactions]
- UDP-glucose <=> UDP-glucuronate. UDP-glucose + H2O + 2 NAD+ <=> UDP-glucuronate + 2 NADH + 2 H+ (R00286, EC 1.1.1.22). Catalysed by UDPglucose 6-dehydrogenase: CPI19_09770.
- D-Glucose 1-phosphate => UDP-glucose. UTP + D-Glucose 1-phosphate <=> Diphosphate + UDP-glucose (R00289, EC 2.7.7.9). Catalysed by UTP--glucose-1-phosphate uridylyltransferase: CPI19_08160.
- D-Ribulose 5-phosphate <=> D-Xylulose 5-phosphate (R01529, EC 5.1.3.1). Catalysed by ribulose-phosphate 3-epimerase: rpe (CPI19_05880).
